1262836.0 (lanl/friendlyNets): Pantothenate and CoA biosynthesis
Organism: Clostridium sp. CAG:75
12 reactions and 8 genes.
The model file names no subsystems; reactions are grouped by the subsystem or pathway that their identifiers have in BiGG, VMH, KEGG or MetaCyc, so a group may be only a fragment of its pathway.

1. CoA:apo-[acyl-carrier-protein] pantetheinephosphotransferase, EC 2.7.8.-, 2.7.8.7
   apo-ACP + CoA <-> Adenosine 3-5-bisphosphate + ACP  (cytosol)
   Genes: CCZ52183.1

2. ATP:pantothenate 4'-phosphotransferase, EC 2.7.1.33
   PAN + ATP -> ADP + H+ + 4-phosphopantothenate  (cytosol)
   Genes: CCZ52260.1

3. (R)-4'-Phosphopantothenate:L-cysteine ligase, EC 6.3.2.5
   CTP + L-Cysteine + 4-phosphopantothenate -> (R)-4'-Phosphopantothenoyl-L-cysteine + PPi + CMP + 2 H+  (cytosol)
   Genes: CCZ54386.1 or CCZ54387.1

4. N-[(R)-4'-Phosphopantothenoyl]-L-cysteine carboxy-lyase, EC 4.1.1.36
   H+ + (R)-4'-Phosphopantothenoyl-L-cysteine -> CO2 + Phosphopantetheine  (cytosol)
   Genes: CCZ54386.1 or CCZ54387.1

5. ATP:pantetheine-4'-phosphate adenylyltransferase, EC 2.7.7.3
   Phosphopantetheine + ATP -> PPi + Dephospho-CoA  (cytosol)
   Genes: CCZ51768.1

6. ATP:dephospho-CoA 3'-phosphotransferase, EC 2.7.1.24
   Dephospho-CoA + ATP -> ADP + CoA + H+  (cytosol)
   Genes: CCZ53782.1

7. (R)-4'-Phosphopantothenate:L-cysteine ligase, EC 6.3.2.5, 6.3.2.51
   ATP + L-Cysteine + 4-phosphopantothenate -> PPi + AMP + 2 H+ + (R)-4'-Phosphopantothenoyl-L-cysteine  (cytosol)
   Genes: CCZ54386.1 or CCZ54387.1

8. ATP:pantothenate 4'-phosphotransferase, EC 2.7.1.33
   N-Pantothenoylcysteine + ATP -> ADP + H+ + (R)-4'-Phosphopantothenoyl-L-cysteine  (cytosol)
   Genes: CCZ52260.1

9. ATP:pantothenate 4'-phosphotransferase, EC 2.7.1.33, 2.7.1.34
   Pantetheine + ATP -> ADP + H+ + Phosphopantetheine  (cytosol)
   Genes: CCZ52260.1

10. 2,3-Dihydroxy-3-methylbutanoate:NADP+ oxidoreductase (isomerizing), EC 1.1.1.86
   ALCTT + NADPH + H+ <-> NADP + 2,3-Dihydroxy-isovalerate  (cytosol)
   Genes: CCZ55551.1

11. 2,3-Dihydroxy-3-methylbutanoate hydro-lyase, EC 4.2.1.9
   2,3-Dihydroxy-isovalerate -> H2O + 3-Methyl-2-oxobutanoate  (cytosol)

12. 5,10-Methylenetetrahydrofolate:3-methyl-2-oxobutanoate hydroxymethyltransferase, EC 2.1.2.11
   H2O + 3-Methyl-2-oxobutanoate + 5-10-Methylenetetrahydrofolate <-> 2-Dehydropantoate + Tetrahydrofolate  (cytosol)
   Genes: CCZ54376.1

Genes: CCZ54386.1, CCZ54387.1, CCZ53782.1, CCZ51768.1, CCZ52183.1, CCZ52260.1, CCZ54376.1, CCZ55551.1